Cardiolipin Biosynthesis CL(15:0/i-15:0/18:2(9Z,11Z)/23:0) (SMP0222918)

Organism: Homo sapiens
Category: Metabolite Pathway / Metabolic

Description:
Cardiolipin (CL) is an important component of the inner mitochondrial membrane where it constitutes about 20% of the total lipid composition. It is essential for the optimal function of numerous enzymes that are involved in mitochondrial energy metabolism (Wikipedia). Cardiolipin biosynthesis occurs mainly in the mitochondria, but there also exists an alternative synthesis route for CDP-diacylglycerol that takes place in the endoplasmic reticulum. This second route may supplement this pathway. All membrane-localized enzymes are coloured dark green in the image. First, dihydroxyacetone phosphate (or glycerone phosphate) from glycolysis is used by the cytosolic enzyme glycerol-3-phosphate dehydrogenase [NAD(+)] to synthesize sn-glycerol 3-phosphate. Second, the mitochondrial outer membrane enzyme glycerol-3-phosphate acyltransferase esterifies an acyl-group to the sn-1 position of sn-glycerol 3-phosphate to form 1-acyl-sn-glycerol 3-phosphate (lysophosphatidic acid or LPA). Third, the enzyme 1-acyl-sn-glycerol-3-phosphate acyltransferase converts LPA into phosphatidic acid (PA or 1,2-diacyl-sn-glycerol 3-phosphate) by esterifying an acyl-group to the sn-2 position of the glycerol backbone. PA is then transferred to the inner mitochondrial membrane to continue cardiolipin synthesis. Fourth, magnesium-dependent phosphatidate cytidylyltransferase catalyzes the conversion of PA into CDP-diacylglycerol. Fifth, CDP-diacylglycerol--glycerol-3-phosphate 3-phosphatidyltransferase synthesizes phosphatidylglycerophosphate (PGP). Sixth, phosphatidylglycerophosphatase and protein-tyrosine phosphatase dephosphorylates PGP to form phosphatidylglycerol (PG). Last, cardiolipin synthase catalyzes the synthesis of cardiolipin by transferring a phosphatidyl group from a second CDP-diacylglycerol to PG. It requires a divalent metal cation cofactor.

Proteins:
Glycerol-3-phosphate dehydrogenase [NAD(+)], cytoplasmic (GPD1, P21695); 1-Acyl-sn-glycerol-3-phosphate acyltransferase epsilon (AGPAT5, Q9NUQ2); Phosphatidate cytidylyltransferase 2 (CDS2, O95674); CDP-diacylglycerol--glycerol-3-phosphate 3-phosphatidyltransferase, mitochondrial (PGS1, Q32NB8); Phosphatidylglycerophosphatase and protein-tyrosine phosphatase 1 (PTPMT1, Q8WUK0); Cardiolipin synthase (CRLS1, Q9UJA2); Glycerol-3-phosphate acyltransferase

Genes in the diagram:
GPAM

Metabolites:
CDP-DG(15:0/15:0); Coenzyme A; Cytidine monophosphate; Cytidine triphosphate; Dihydroxyacetone phosphate; Glycerol 3-phosphate; Hydrogen Ion; LysoPA(15:0/0:0); NAD; NADH; Oleoyl-CoA; PA(15:0/15:0); PG(16:0/16:0); PGP(15:0/15:0); Phosphate; Pyrophosphate; Tetradecanoyl-CoA ; Water

Reactions among these elements:
1. Dihydroxyacetone phosphate + NADH => Glycerol 3-phosphate + NAD; enzyme: Glycerol-3-phosphate dehydrogenase [NAD(+)], cytoplasmic (GPD1)
2. CDP-DG(15:0/15:0) + Glycerol 3-phosphate => PGP(15:0/15:0) + Cytidine monophosphate; enzyme: CDP-diacylglycerol--glycerol-3-phosphate 3-phosphatidyltransferase, mitochondrial

References:
PMID 16678169, PMID 21173190, PMID 22409430, PMID 16460752, PMID 24549054, PMID 7772607, PMID 14702039, PMID 17974005